Fatty acid synthesis in an organism or community that the file does not name
Subsystem of SRR9219825.asm1 (Gibbons-Lab/2021_microbiome_course_data), a genome-scale metabolic model of an organism or community that the file does not name. It holds 4 reactions and 1 gene.
The model file names no subsystems; reactions are grouped by the subsystem or pathway that their identifiers have in BiGG, VMH, KEGG or MetaCyc, so a group may be only a fragment of its pathway.

- Dodecanoyl-ACP (n-C12:0ACP) + 2 H+ + Malonyl-[acyl-carrier protein] + NADPH → Acyl carrier protein + CO2 + H2O + NADP+ + Cis-tetradec-7-enoyl-[acyl-carrier protein] (n-C14:1) in the cytosol. Fatty acid biosynthesis (n-C14:1), no gene assigned.
- Acetyl-CoA + 23 H+ + 8 Malonyl CoA + 16 NADPH → 8 CO2 + 9 CoA + 7 H2O + 16 NADP+ + Octadecanoate (n-C18:0) in the cytosol. B-ketoacyl synthetase (octadecanoate) (EC 2.3.1.41), encoded by k141_20_252.
- Acetyl-CoA + 22 H+ + 8 Malonyl CoA + 15 NADPH → 8 CO2 + 9 CoA + 7 H2O + 15 NADP+ + Octadecenoate (n-C18:1) in the cytosol. B-ketoacyl synthetase (n-C18:1), encoded by k141_20_252.
- Acetyl-CoA + 19 H+ + 7 Malonyl CoA + 13 NADPH → 7 CO2 + 8 CoA + 6 H2O + Hexadecenoate (n-C16:1) + 13 NADP+ in the cytosol. B-ketoacyl synthetase (n-C16:1), encoded by k141_20_252.